# Biosynthesis of cofactors - Salmonella enterica subsp. enterica serovar Newport SL254 (part 2 of 2)
KEGG pathway see01240
Organism: Salmonella enterica subsp. enterica serovar Newport SL254 (Prokaryotes > Bacteria > Enterobacteria > Salmonella)
Projected from a reference pathway through KEGG orthologs, so not all of it need apply to this organism.

Pyridoxal phosphate biosynthesis, erythrose-4P => pyridoxal-P (module M00124, complete in this genome)
Step 2: 4-Phospho-D-erythronate <=> 2-Oxo-3-hydroxy-4-phosphobutanoate. 4-Phospho-D-erythronate + NAD+ <=> 2-Oxo-3-hydroxy-4-phosphobutanoate + NADH + H+ (R04210, EC 1.1.1.290). Catalysed by erythronate-4-phosphate dehydrogenase: pdxB (SNSL254_A2558).
Step 3: 2-Oxo-3-hydroxy-4-phosphobutanoate <=> O-Phospho-4-hydroxy-L-threonine. O-Phospho-4-hydroxy-L-threonine + 2-Oxoglutarate <=> 2-Oxo-3-hydroxy-4-phosphobutanoate + L-Glutamate (R05085, EC 2.6.1.52). Catalysed by phosphoserine aminotransferase: serC (SNSL254_A1010).
Step 4: O-Phospho-4-hydroxy-L-threonine => 2-Amino-3-oxo-4-phosphonooxybutyrate. O-Phospho-4-hydroxy-L-threonine + NAD+ <=> 2-Amino-3-oxo-4-phosphonooxybutyrate + NADH + H+ (R05681, EC 1.1.1.262). Catalysed by 4-hydroxythreonine-4-phosphate dehydrogenase: pdxA (SNSL254_A0096).
Step 5: 2-Amino-3-oxo-4-phosphonooxybutyrate => 3-Amino-2-oxopropyl phosphate. 2-Amino-3-oxo-4-phosphonooxybutyrate <=> 3-Amino-2-oxopropyl phosphate + CO2 (R07406, EC 1.1.1.262). Catalysed by 4-hydroxythreonine-4-phosphate dehydrogenase: pdxA.
Step 6: 3-Amino-2-oxopropyl phosphate => Pyridoxine phosphate. 3-Amino-2-oxopropyl phosphate + 1-Deoxy-D-xylulose 5-phosphate <=> Pyridoxine phosphate + Orthophosphate + 2 H2O (R05838, EC 2.6.99.2). Catalysed by pyridoxine 5-phosphate synthase: pdxJ (SNSL254_A2781).
Step 7: Pyridoxine phosphate => Pyridoxal phosphate. Pyridoxine phosphate + Oxygen <=> Hydrogen peroxide + Pyridoxal phosphate (R00278, EC 1.4.3.5). Catalysed by pyridoxamine 5'-phosphate oxidase: pdxH (SNSL254_A1558).

De novo pyrimidine biosynthesis, glutamine (+ PRPP) => UMP (module M00051, complete in this genome)
Step 1: L-Glutamine => Carbamoyl phosphate. 2 ATP + L-Glutamine + HCO3- + H2O <=> 2 ADP + Orthophosphate + L-Glutamate + Carbamoyl phosphate (R00575, EC 6.3.5.5). Catalysed by carbamoyl-phosphate synthase large subunit: carB (SNSL254_A0071); carbamoyl-phosphate synthase small subunit: carA (SNSL254_A0070).
Step 2: Carbamoyl phosphate => N-Carbamoyl-L-aspartate. Carbamoyl phosphate + L-Aspartate <=> Orthophosphate + N-Carbamoyl-L-aspartate (R01397, EC 2.1.3.2). Catalysed by aspartate carbamoyltransferase catalytic subunit: pyrB (SNSL254_A4807); aspartate carbamoyltransferase regulatory subunit: pyrI (SNSL254_A4806).
Step 3: N-Carbamoyl-L-aspartate => (S)-Dihydroorotate. (S)-Dihydroorotate + H2O <=> N-Carbamoyl-L-aspartate (R01993, EC 3.5.2.3). Catalysed by dihydroorotase: pyrC (SNSL254_A1260), SNSL254_A4791.
Step 4: (S)-Dihydroorotate => Orotate. (S)-Dihydroorotate + Quinone <=> Orotate + Hydroquinone (R01868, EC 1.3.5.2). Catalysed by dihydroorotate dehydrogenase: pyrD (SNSL254_A1099).
Step 5: Orotate + 5-Phospho-alpha-D-ribose 1-diphosphate => Orotidine 5'-phosphate. Orotidine 5'-phosphate + Diphosphate <=> Orotate + 5-Phospho-alpha-D-ribose 1-diphosphate (R01870, EC 2.4.2.10). Catalysed by orotate phosphoribosyltransferase: pyrE (SNSL254_A4013).
Step 6: Orotidine 5'-phosphate => UMP. Orotidine 5'-phosphate <=> UMP + CO2 (R00965, EC 4.1.1.23). Catalysed by orotidine-5'-phosphate decarboxylase: pyrF (SNSL254_A1831).

Pyrimidine ribonucleotide biosynthesis, UMP => UDP/UTP,CDP/CTP (module M00052, complete in this genome)
Step 1: UMP <=> UDP. ATP + UMP <=> ADP + UDP (R00158, EC 2.7.4.22). Catalysed by uridylate kinase: pyrH (SNSL254_A0240).
Step 2: UDP <=> UTP. ATP + UDP <=> ADP + UTP (R00156, EC 2.7.4.6). Catalysed by nucleoside-diphosphate kinase: ndk (SNSL254_A2721).
Step 3: UTP => CTP. ATP + UTP + Ammonia <=> ADP + Orthophosphate + CTP (R00571, EC 6.3.4.2). Catalysed by CTP synthase: pyrG (SNSL254_A3169). Alternatively: ATP + UTP + L-Glutamine + H2O <=> ADP + Orthophosphate + CTP + L-Glutamate (R00573, EC 6.3.4.2). Catalysed by CTP synthase: pyrG.
Step 4: CTP <=> CDP. ATP + CDP <=> ADP + CTP (R00570, EC 2.7.4.6). Catalysed by nucleoside-diphosphate kinase: ndk.

NAD biosynthesis, aspartate => quinolinate => NAD (module M00115, complete in this genome)
Step 1: L-Aspartate => Iminoaspartate. L-Aspartate + Oxygen <=> Iminoaspartate + Hydrogen peroxide (R00481, EC 1.4.3.16). Catalysed by L-aspartate oxidase: nadB (SNSL254_A2852).
Step 2: Iminoaspartate => Quinolinate. Quinolinate + 2 H2O + Orthophosphate <=> Iminoaspartate + Glycerone phosphate (R04292, EC 2.5.1.72). Catalysed by quinolinate synthase: nadA (SNSL254_A0820).
Step 3: Quinolinate => Nicotinate D-ribonucleotide. Nicotinate D-ribonucleotide + Diphosphate + CO2 <=> Quinolinate + 5-Phospho-alpha-D-ribose 1-diphosphate (R03348, EC 2.4.2.19). Catalysed by nicotinate-nucleotide pyrophosphorylase (carboxylating): nadC (SNSL254_A0158).
Step 4: Nicotinate D-ribonucleotide => Deamino-NAD+. ATP + Nicotinate D-ribonucleotide <=> Diphosphate + Deamino-NAD+ (R03005, EC 2.7.7.18). Catalysed by nicotinate-nucleotide adenylyltransferase: nadD (SNSL254_A0702).
Step 5: Deamino-NAD+ => NAD+. ATP + Deamino-NAD+ + Ammonia <=> AMP + Diphosphate + NAD+ (R00189, EC 6.3.1.5). Catalysed by NAD+ synthase: nadE (SNSL254_A1424).

Pantothenate biosynthesis, valine/L-aspartate => pantothenate (module M00119, complete in this genome)
Step 1: L-Valine <=> 3-Methyl-2-oxobutanoic acid. L-Valine + 2-Oxoglutarate <=> 3-Methyl-2-oxobutanoic acid + L-Glutamate (R01214, EC 2.6.1.42). Catalysed by branched-chain amino acid aminotransferase: ilvE (SNSL254_A4185).
Step 2: 3-Methyl-2-oxobutanoic acid => 2-Dehydropantoate. 5,10-Methylenetetrahydrofolate + 3-Methyl-2-oxobutanoic acid + H2O <=> Tetrahydrofolate + 2-Dehydropantoate (R01226, EC 2.1.2.11). Catalysed by 3-methyl-2-oxobutanoate hydroxymethyltransferase: panB (SNSL254_A0199).
Step 3: 2-Dehydropantoate => (R)-Pantoate. (R)-Pantoate + NADP+ <=> 2-Dehydropantoate + NADPH + H+ (R02472, EC 1.1.1.169). Catalysed by 2-dehydropantoate 2-reductase: panE (SNSL254_A0481), panE (SNSL254_A2776).
Step 4: New starting compound: L-Aspartate => beta-Alanine. L-Aspartate <=> beta-Alanine + CO2 (R00489, EC 4.1.1.11). Catalysed by aspartate 1-decarboxylase: panD (SNSL254_A0197).
Step 5: (R)-Pantoate + beta-Alanine => Pantothenate. ATP + (R)-Pantoate + beta-Alanine <=> AMP + Diphosphate + Pantothenate (R02473, EC 6.3.2.1). Catalysed by pantoate--beta-alanine ligase: panC (SNSL254_A0198).

Biotin biosynthesis, pimeloyl-ACP/CoA => biotin (module M00123, complete in this genome)
Step 1: Pimeloyl-[acyl-carrier protein] => 8-Amino-7-oxononanoate. Pimeloyl-[acyl-carrier protein] + L-Alanine <=> 8-Amino-7-oxononanoate + Acyl-carrier protein + CO2 (R10124, EC 2.3.1.47). Catalysed by 8-amino-7-oxononanoate synthase: bioF (SNSL254_A0859).
Step 2: New starting compound: Pimeloyl-CoA => 8-Amino-7-oxononanoate. Pimeloyl-CoA + L-Alanine <=> 8-Amino-7-oxononanoate + CoA + CO2 (R03210, EC 2.3.1.47). Catalysed by 8-amino-7-oxononanoate synthase: bioF.
Step 3: 8-Amino-7-oxononanoate => 7,8-Diaminononanoate. S-Adenosyl-L-methionine + 8-Amino-7-oxononanoate <=> S-Adenosyl-4-methylthio-2-oxobutanoate + 7,8-Diaminononanoate (R03231, EC 2.6.1.62). Catalysed by adenosylmethionine---8-amino-7-oxononanoate aminotransferase: bioA (SNSL254_A0857).
Step 4: 7,8-Diaminononanoate => Dethiobiotin. ATP + 7,8-Diaminononanoate + CO2 <=> ADP + Orthophosphate + Dethiobiotin (R03182, EC 6.3.3.3). Catalysed by dethiobiotin synthetase: bioD (SNSL254_A0861), bioD2 (SNSL254_A1600).
Step 5: Dethiobiotin => Biotin. Dethiobiotin + Sulfur donor + 2 S-Adenosyl-L-methionine + 2 e- + 2 H+ <=> Biotin + 2 L-Methionine + 2 5'-Deoxyadenosine (R01078, EC 2.8.1.6). Catalysed by biotin synthase: bioB (SNSL254_A0858).

Molybdenum cofactor biosynthesis, GTP => molybdenum cofactor (module M00880, complete in this genome)
Step 1: GTP => (8S)-3',8-Cyclo-7,8-dihydroguanosine 5'-triphosphate. GTP + S-Adenosyl-L-methionine + Reduced acceptor <=> (8S)-3',8-Cyclo-7,8-dihydroguanosine 5'-triphosphate + 5'-Deoxyadenosine + L-Methionine + Acceptor (R09394, EC 4.1.99.22). Catalysed by GTP 3',8-cyclase: moaA (SNSL254_A0865).
Step 2: (8S)-3',8-Cyclo-7,8-dihydroguanosine 5'-triphosphate => Precursor Z. (8S)-3',8-Cyclo-7,8-dihydroguanosine 5'-triphosphate + H2O <=> Precursor Z + Diphosphate (R11372, EC 4.6.1.17). Catalysed by cyclic pyranopterin monophosphate synthase: moaC (SNSL254_A0867).
Step 3: Precursor Z => Molybdopterin. Precursor Z + 2 Thiocarboxy-[sulfur-carrier protein] <=> Molybdopterin + 2 Sulfur-carrier protein (R09395, EC 2.8.1.12). Catalysed by molybdopterin synthase catalytic subunit: moaE (SNSL254_A0869).
Step 4: Molybdopterin => Adenylated molybdopterin. ATP + Molybdopterin <=> Diphosphate + Adenylated molybdopterin (R09726, EC 2.7.7.75). Catalysed by molybdopterin adenylyltransferase: moaB (SNSL254_A0866); molybdopterin adenylyltransferase: mog (SNSL254_A0008).
Step 5: Adenylated molybdopterin => Molybdoenzyme molybdenum cofactor. Adenylated molybdopterin + Molybdate <=> Molybdoenzyme molybdenum cofactor + AMP + H2O (R09735, EC 2.10.1.1). Catalysed by molybdopterin molybdotransferase: SNSL254_A0914.

Adenine ribonucleotide biosynthesis, IMP => ADP,ATP (module M00049, complete in this genome)
Step 1: IMP => N6-(1,2-Dicarboxyethyl)-AMP. GTP + IMP + L-Aspartate <=> GDP + Orthophosphate + N6-(1,2-Dicarboxyethyl)-AMP (R01135, EC 6.3.4.4). Catalysed by adenylosuccinate synthase: purA (SNSL254_A4727).
Step 2: N6-(1,2-Dicarboxyethyl)-AMP => AMP. N6-(1,2-Dicarboxyethyl)-AMP <=> Fumarate + AMP (R01083, EC 4.3.2.2). Catalysed by adenylosuccinate lyase: purB (SNSL254_A1333).
Step 3: AMP => ADP. ATP + AMP <=> 2 ADP (R00127, EC 2.7.4.3). Catalysed by adenylate kinase: adk (SNSL254_A0539).
Step 4: ADP => ATP. ATP + NDP <=> ADP + Nucleoside triphosphate (R00331, EC 2.7.4.6). Catalysed by nucleoside-diphosphate kinase: ndk.

Lipoic acid biosynthesis, plants and bacteria, octanoyl-ACP => dihydrolipoyl-E2/H (module M00881, complete in this genome)
Step 1: Octanoyl-[acp] => [Lipoyl-carrier protein E2]-N6-octanoyl-L-lysine. Octanoyl-[acp] + Lipoyl-carrier protein E2 <=> [Lipoyl-carrier protein E2]-N6-octanoyl-L-lysine + Acyl-carrier protein (R12427, EC 2.3.1.181). Catalysed by lipoyl(octanoyl) transferase: lipB (SNSL254_A0691).
Step 2: [Lipoyl-carrier protein E2]-N6-octanoyl-L-lysine => Enzyme N6-(dihydrolipoyl)lysine. [Lipoyl-carrier protein E2]-N6-octanoyl-L-lysine + [Fe-S] cluster scaffold protein carrying a [4Fe-4S]2+ cluster + 2 S-Adenosyl-L-methionine + 2 Reduced [2Fe-2S] ferredoxin + 8 H+ <=> Enzyme N6-(dihydrolipoyl)lysine + [Fe-S] cluster scaffold protein + 2 Hydrogen sulfide + 4 Fe2+ + 2 L-Methionine + 2 5'-Deoxyadenosine + 2 Oxidized [2Fe-2S] ferredoxin (R12423, EC 2.8.1.8). Catalysed by lipoyl synthase: lipA (SNSL254_A0688).
Step 3: From the substrate of step 1: Octanoyl-[acp] => [Glycine cleavage system H]-N6-octanoyl-L-lysine. Octanoyl-[acp] + Glycine cleavage system H <=> [Glycine cleavage system H]-N6-octanoyl-L-lysine + Acyl-carrier protein (R12428, EC 2.3.1.181). Catalysed by lipoyl(octanoyl) transferase: lipB.
Step 4: [Glycine cleavage system H]-N6-octanoyl-L-lysine => Dihydrolipoylprotein. [Glycine cleavage system H]-N6-octanoyl-L-lysine + [Fe-S] cluster scaffold protein carrying a [4Fe-4S]2+ cluster + 2 S-Adenosyl-L-methionine + 2 Reduced [2Fe-2S] ferredoxin + 8 H+ <=> Dihydrolipoylprotein + [Fe-S] cluster scaffold protein + 2 Hydrogen sulfide + 4 Fe2+ + 2 L-Methionine + 2 5'-Deoxyadenosine + 2 Oxidized [2Fe-2S] ferredoxin (R12424, EC 2.8.1.8). Catalysed by lipoyl synthase: lipA.

Glutathione biosynthesis, glutamate => glutathione (module M00118, complete in this genome)
Step 1: L-Glutamate => gamma-L-Glutamyl-L-cysteine. ATP + L-Glutamate + L-Cysteine <=> ADP + Orthophosphate + gamma-L-Glutamyl-L-cysteine (R00894, EC 6.3.2.2). Catalysed by glutamate---cysteine ligase: gshA (SNSL254_A3020).
Step 2: gamma-L-Glutamyl-L-cysteine => Glutathione. ATP + gamma-L-Glutamyl-L-cysteine + Glycine <=> ADP + Orthophosphate + Glutathione (R00497, EC 6.3.2.3). Catalysed by glutathione synthase: gshB (SNSL254_A3342).

Cobalamin biosynthesis, anaerobic, uroporphyrinogen III => sirohydrochlorin => cobyrinate a,c-diamide (module M00924, partly present)
Step 1: Uroporphyrinogen III => Precorrin 2. Reaction R03194 (cysG, SNSL254_A4218), as in step 6 of module M00846.
Step 2: Precorrin 2 => Sirohydrochlorin. Reaction R03947 (cysG), as in step 7 of module M00846.
Step 3: Sirohydrochlorin => Cobalt-sirohydrochlorin. Sirohydrochlorin + Cobalt ion <=> Cobalt-sirohydrochlorin + 2 H+ (R05807, EC 4.99.1.3). Catalysed by sirohydrochlorin cobaltochelatase: SNSL254_A2201.
Step 4: Cobalt-sirohydrochlorin => Cobalt-factor III. Cobalt-sirohydrochlorin + S-Adenosyl-L-methionine <=> Cobalt-factor III + S-Adenosyl-L-homocysteine (R05808, EC 2.1.1.151). Catalysed by precorrin-2/cobalt-factor-2 C20-methyltransferase: cobI (SNSL254_A2200).
Step 5: Cobalt-factor III => Cobalt-precorrin 4. S-Adenosyl-L-methionine + Cobalt-factor III + Reduced acceptor <=> S-Adenosyl-L-homocysteine + Cobalt-precorrin 4 + Acceptor (R11580, EC 2.1.1.272). Catalysed by precorrin-3B C17-methyltransferase / cobalt-factor III methyltransferase: cobJ (SNSL254_A2203).
Step 6: Cobalt-precorrin 4 => Cobalt-precorrin 5A. Cobalt-precorrin 4 + S-Adenosyl-L-methionine <=> Cobalt-precorrin 5A + S-Adenosyl-L-homocysteine (R05810, EC 2.1.1.271). Catalysed by precorrin-4/cobalt-precorrin-4 C11-methyltransferase: cobM (SNSL254_A2205).
Step 7: Cobalt-precorrin 5A => Cobalt-precorrin 5B. Cobalt-precorrin 5A + H2O <=> Cobalt-precorrin 5B + Acetaldehyde (R07772, EC 3.7.1.12). Catalysed by cobalt-precorrin 5A hydrolase: SNSL254_A2204.
Step 8: Cobalt-precorrin 5B => Cobalt-precorrin 6. Cobalt-precorrin 5B + S-Adenosyl-L-methionine <=> Cobalt-precorrin 6 + S-Adenosyl-L-homocysteine (R07773, EC 2.1.1.195). Catalysed by cobalt-precorrin-5B (C1)-methyltransferase: cbiD (SNSL254_A2208).
Step 9: Cobalt-precorrin 6 => Cobalt-dihydro-precorrin 6. Cobalt-precorrin 6 + NADH + H+ <=> Cobalt-dihydro-precorrin 6 + NAD+ (R05812, EC 1.3.1.106). Catalysed by precorrin-6A/cobalt-precorrin-6A reductase: cobK (SNSL254_A2202).
Step 10: Cobalt-dihydro-precorrin 6 => Cobalt-precorrin 7. Cobalt-dihydro-precorrin 6 + S-Adenosyl-L-methionine <=> Cobalt-precorrin 7 + S-Adenosyl-L-homocysteine + CO2 (R07774, EC 2.1.1.196). Catalysed by cobalt-precorrin-6B (C15)-methyltransferase: SNSL254_A2206.
Step 11: Cobalt-precorrin 7 => Cobalt-precorrin 8. Cobalt-precorrin 7 + S-Adenosyl-L-methionine <=> Cobalt-precorrin 8 + S-Adenosyl-L-homocysteine (R07775, EC 2.1.1.289). Catalysed by cobalt-precorrin-7 (C5)-methyltransferase: cbiE (SNSL254_A2207).
Step 12: Cobalt-precorrin 8 <=> Cobyrinate (R05814, EC 5.4.99.60). Catalysed by precorrin-8X/cobalt-precorrin-8 methylmutase: SNSL254_A2209.
Step 13: Cobyrinate => Cob(II)yrinate a,c diamide. Cobyrinate + 2 L-Glutamine + 2 ATP + 2 H2O <=> Cob(II)yrinate a,c diamide + 2 L-Glutamate + 2 ADP + 2 Orthophosphate (R05815, EC 6.3.5.11). Catalysed by cobyrinic acid a,c-diamide synthase: cobB (SNSL254_A2211).

Cobalamin biosynthesis, aerobic, uroporphyrinogen III => precorrin 2 => cobyrinate a,c-diamide (module M00925, partly present)
Step 1: Uroporphyrinogen III => Precorrin 2. Reaction R03194 (cysG, SNSL254_A4218), as in step 6 of module M00846.
Step 2: Precorrin 2 => Precorrin 3A. S-Adenosyl-L-methionine + Precorrin 2 <=> S-Adenosyl-L-homocysteine + Precorrin 3A + H+ (R03948, EC 2.1.1.130). Catalysed by precorrin-2/cobalt-factor-2 C20-methyltransferase: cobI.
Step 3: Precorrin 3A => Precorrin 3B. Reaction R05217. No gene is listed for this step.
Step 4: Precorrin 3B => Precorrin 4. S-Adenosyl-L-methionine + Precorrin 3B <=> S-Adenosyl-L-homocysteine + Precorrin 4 (R05180, EC 2.1.1.131). Catalysed by precorrin-3B C17-methyltransferase / cobalt-factor III methyltransferase: cobJ.
Step 5: Precorrin 4 => Precorrin 5. S-Adenosyl-L-methionine + Precorrin 4 <=> S-Adenosyl-L-homocysteine + Precorrin 5 (R05181, EC 2.1.1.133). Catalysed by precorrin-4/cobalt-precorrin-4 C11-methyltransferase: cobM.
Step 6: Precorrin 5 => Precorrin 6X. Reaction R05219. No gene is listed for this step.
Step 7: Precorrin 6X => Precorrin 6Y. Precorrin 6Y + NADP+ <=> Precorrin 6X + NADPH + H+ (R05150, EC 1.3.1.54). Catalysed by precorrin-6A/cobalt-precorrin-6A reductase: cobK.
Step 8: Precorrin 6Y => Precorrin 8X. Reaction R05149. No gene is listed for this step.
Step 9: Precorrin 8X <=> Hydrogenobyrinate (R05177, EC 5.4.99.61). Catalysed by precorrin-8X/cobalt-precorrin-8 methylmutase: SNSL254_A2209.
Step 10: Hydrogenobyrinate => Hydrogenobyrinate a,c diamide. Hydrogenobyrinate + 2 L-Glutamine + 2 ATP + 2 H2O <=> Hydrogenobyrinate a,c diamide + 2 Orthophosphate + 2 L-Glutamate + 2 ADP (R05224, EC 6.3.5.9). Catalysed by cobyrinic acid a,c-diamide synthase: cobB.
Step 11: Hydrogenobyrinate a,c diamide => Cob(II)yrinate a,c diamide. Hydrogenobyrinate a,c diamide + Cobalt ion + ATP + H2O <=> Cob(II)yrinate a,c diamide + Orthophosphate + ADP + H+ (R05227, EC 6.6.1.2). Catalysed by cobaltochelatase CobS: SNSL254_p_0106.

C1-unit interconversion, prokaryotes (module M00140, partly present)
Step 1: Tetrahydrofolate => 5,10-Methylenetetrahydrofolate. 5,10-Methylenetetrahydrofolate + Glycine + H2O <=> Tetrahydrofolate + L-Serine (R00945, EC 2.1.2.1). Catalysed by glycine hydroxymethyltransferase: glyA (SNSL254_A2755).
Step 2: 5,10-Methylenetetrahydrofolate <=> 5,10-Methenyltetrahydrofolate. 5,10-Methylenetetrahydrofolate + NADP+ <=> 5,10-Methenyltetrahydrofolate + NADPH (R01220, EC 1.5.1.5). Catalysed by methylenetetrahydrofolate dehydrogenase (NADP+) / methenyltetrahydrofolate cyclohydrolase: folD (SNSL254_A0595).
Step 3: 5,10-Methenyltetrahydrofolate <=> 10-Formyltetrahydrofolate. 5,10-Methenyltetrahydrofolate + H2O <=> 10-Formyltetrahydrofolate + H+ (R01655, EC 3.5.4.9). Catalysed by methylenetetrahydrofolate dehydrogenase (NADP+) / methenyltetrahydrofolate cyclohydrolase: folD.
Step 4: 10-Formyltetrahydrofolate => Tetrahydrofolate. Reaction R00943. No gene is listed for this step.

Coenzyme A biosynthesis, pantothenate => CoA (module M00120, partly present)
Step 1: Pantothenate => D-4'-Phosphopantothenate. ATP + Pantothenate <=> ADP + D-4'-Phosphopantothenate (R03018, EC 2.7.1.33). Catalysed by type I pantothenate kinase: coaA (SNSL254_A4472).
Step 2: D-4'-Phosphopantothenate => (R)-4'-Phosphopantothenoyl-L-cysteine. Reaction R04230 or R04231. No gene is listed for this step.
Step 3: (R)-4'-Phosphopantothenoyl-L-cysteine => Pantetheine 4'-phosphate. Reaction R03269. No gene is listed for this step.
Step 4: Pantetheine 4'-phosphate => Dephospho-CoA. ATP + Pantetheine 4'-phosphate <=> Diphosphate + Dephospho-CoA (R03035, EC 2.7.7.3). Catalysed by pantetheine-phosphate adenylyltransferase: coaD (SNSL254_A4005).
Step 5: Dephospho-CoA => CoA. ATP + Dephospho-CoA <=> ADP + CoA (R00130, EC 2.7.1.24). Catalysed by dephospho-CoA kinase: coaE (SNSL254_A0153).

Further reactions
* Coproporphyrin III => Fe-coproporphyrin III. Fe-coproporphyrin III + 2 H+ <=> Coproporphyrin III + Fe2+ (R11329, EC 4.99.1.9). Catalysed by protoporphyrin/coproporphyrin ferrochelatase: hemH.
* D-Fructose 6-phosphate => D-Mannose 6-phosphate. D-Mannose 6-phosphate <=> D-Fructose 6-phosphate (R00772, EC 5.3.1.8). Catalysed by mannose-6-phosphate isomerase: manA (SNSL254_A1576).
* D-Glucose 1-phosphate => UDP-glucose. UTP + D-Glucose 1-phosphate <=> Diphosphate + UDP-glucose (R00289, EC 2.7.7.9). Catalysed by UTP--glucose-1-phosphate uridylyltransferase: galU (SNSL254_A1879), galF (SNSL254_A2280).
* UDP-glucose => UDP-glucuronate. UDP-glucose + H2O + 2 NAD+ <=> UDP-glucuronate + 2 NADH + 2 H+ (R00286, EC 1.1.1.22). Catalysed by UDPglucose 6-dehydrogenase: SNSL254_A2259.
* 8-Amino-7-(carboxyamino)nonanoate => Dethiobiotin. 8-Amino-7-(carboxyamino)nonanoate + ATP <=> Dethiobiotin + ADP + Orthophosphate (R12934, EC 6.3.3.3). Catalysed by dethiobiotin synthetase: bioD, bioD2.
* Chorismate => 4-Amino-4-deoxychorismate. Chorismate + L-Glutamine <=> 4-Amino-4-deoxychorismate + L-Glutamate (R01716, EC 2.6.1.85). Catalysed by para-aminobenzoate synthetase component II: pabA (SNSL254_A3740); para-aminobenzoate synthetase component I: pabB (SNSL254_A1964).
* 4-Amino-4-deoxychorismate => 4-Aminobenzoate. 4-Amino-4-deoxychorismate <=> 4-Aminobenzoate + Pyruvate (R05553, EC 4.1.3.38). Catalysed by 4-amino-4-deoxychorismate lyase: pabC (SNSL254_A1297).
* Phylloquinone => Phylloquinol. Phylloquinone + NADH + H+ <=> Phylloquinol + NAD+ (R03816, EC 1.6.5.2). Catalysed by NAD(P)H dehydrogenase (quinone): wrbA (SNSL254_A1214); NAD(P)H dehydrogenase (quinone): SNSL254_A4764.
* Heme => Heme O. Heme + H2O + trans,trans-Farnesyl diphosphate <=> Heme O + Diphosphate (R07411, EC 2.5.1.141). Catalysed by heme o synthase: cyoE (SNSL254_A0486).
* GTP => 7,8-Dihydroneopterin 3'-triphosphate. GTP + H2O <=> 7,8-Dihydroneopterin 3'-triphosphate + Formate (R00424, EC 3.5.4.16). Catalysed by GTP cyclohydrolase IA: folE.
* 7,8-Dihydroneopterin 3'-triphosphate => 6-Pyruvoyltetrahydropterin. 7,8-Dihydroneopterin 3'-triphosphate <=> 6-Pyruvoyltetrahydropterin + Triphosphate (R04286, EC 4.2.3.12). Catalysed by 6-pyruvoyltetrahydropterin/6-carboxytetrahydropterin synthase: SNSL254_A3160.
* 4-Methyl-5-(2-phosphooxyethyl)thiazole + 4-Amino-5-hydroxymethyl-2-methylpyrimidine diphosphate => Thiamin monophosphate. 4-Amino-5-hydroxymethyl-2-methylpyrimidine diphosphate + 4-Methyl-5-(2-phosphooxyethyl)thiazole <=> Diphosphate + Thiamin monophosphate (R03223, EC 2.5.1.3). Catalysed by thiamine-phosphate pyrophosphorylase: thiE.
* Menaquinone => Menaquinol. Menaquinone + H+ + NADH <=> Menaquinol + NAD+ (R02964, EC 1.6.5.2). Catalysed by NAD(P)H dehydrogenase (quinone): wrbA; NAD(P)H dehydrogenase (quinone): SNSL254_A4764.
* NAD+ => NADP+. ATP + NAD+ <=> ADP + NADP+ (R00104, EC 2.7.1.23). Catalysed by NAD+ kinase: ppnK (SNSL254_A2896).
* 6-Hydroxymethyl-7,8-dihydropterin diphosphate => N-[(7,8-Dihydropterin-6-yl)methyl]-4-(beta-D-ribofuranosyl)aniline 5'-phosphate. 6-Hydroxymethyl-7,8-dihydropterin diphosphate + 4-(beta-D-Ribofuranosyl)aniline 5'-phosphate <=> N-[(7,8-Dihydropterin-6-yl)methyl]-4-(beta-D-ribofuranosyl)aniline 5'-phosphate + Diphosphate (R10339, EC 2.5.1.105). Catalysed by 7,8-dihydropterin-6-yl-methyl-4-(beta-D-ribofuranosyl)aminobenzene 5'-phosphate synthase: SNSL254_A3162.
* Dihydrofolate <=> Folate. Dihydrofolate + NAD+ <=> Folate + NADH + H+ (R02235, EC 1.5.1.3). Catalysed by dihydrofolate reductase: folA.
* Folate => Tetrahydrofolate. Tetrahydrofolate + 2 NAD+ <=> Folate + 2 NADH + 2 H+ (R00937, EC 1.5.1.3). Catalysed by dihydrofolate reductase: folA.
* Tetrahydrofolate <=> THF-L-glutamate. ATP + Tetrahydrofolate + L-Glutamate <=> ADP + Orthophosphate + THF-L-glutamate (R00942, EC 6.3.2.17). Catalysed by dihydrofolate synthase / folylpolyglutamate synthase: folC.
* Folate => Tetrahydrofolate. Tetrahydrofolate + 2 NADP+ <=> Folate + 2 NADPH + 2 H+ (R00940, EC 1.5.1.3). Catalysed by dihydrofolate reductase: folA.
* Dihydrofolate <=> Folate. Dihydrofolate + NADP+ <=> Folate + NADPH + H+ (R02236, EC 1.5.1.3). Catalysed by dihydrofolate reductase: folA.
* 4-Amino-5-hydroxymethyl-2-methylpyrimidine => 4-Amino-2-methyl-5-(phosphooxymethyl)pyrimidine. ATP + 4-Amino-5-hydroxymethyl-2-methylpyrimidine <=> ADP + 4-Amino-2-methyl-5-(phosphooxymethyl)pyrimidine (R03471, EC 2.7.1.49). Catalysed by hydroxymethylpyrimidine/phosphomethylpyrimidine kinase: thiD.
* 5-(2-Hydroxyethyl)-4-methylthiazole => 4-Methyl-5-(2-phosphooxyethyl)thiazole. ATP + 5-(2-Hydroxyethyl)-4-methylthiazole <=> ADP + 4-Methyl-5-(2-phosphooxyethyl)thiazole (R04448, EC 2.7.1.50). Catalysed by hydroxyethylthiazole kinase: thiM (SNSL254_A2334).
* Enzyme N6-(dihydrolipoyl)lysine <=> Enzyme N6-(lipoyl)lysine. Enzyme N6-(dihydrolipoyl)lysine + NAD+ <=> Enzyme N6-(lipoyl)lysine + NADH + H+ (R07618, EC 1.8.1.4). Catalysed by dihydrolipoyl dehydrogenase: lpdA (SNSL254_A0167).
* Pyridoxal <=> Pyridoxal phosphate. ATP + Pyridoxal <=> ADP + Pyridoxal phosphate (R00174, EC 2.7.1.35). Catalysed by pyridoxine kinase: SNSL254_A1560, SNSL254_A2629.
* L-Methionine => S-Adenosyl-L-methionine. Orthophosphate + Diphosphate + S-Adenosyl-L-methionine <=> ATP + L-Methionine + H2O (R00177, EC 2.5.1.6). Catalysed by S-adenosylmethionine synthetase: metK (SNSL254_A3336).
* Nicotinamide => Nicotinate. Nicotinamide + H2O <=> Nicotinate + Ammonia (R01268, EC 3.5.1.19). Catalysed by nicotinamidase/pyrazinamidase: SNSL254_A1404.
* Nicotinate => Nicotinate D-ribonucleotide. Nicotinate D-ribonucleotide + Diphosphate + ADP + Orthophosphate <=> Nicotinate + 5-Phospho-alpha-D-ribose 1-diphosphate + ATP + H2O + H+ (R01724, EC 6.3.4.21). Catalysed by nicotinate phosphoribosyltransferase: pncB (SNSL254_A1041).
* Cob(I)alamin => Cobamide coenzyme. ATP + Cob(I)alamin <=> Triphosphate + Cobamide coenzyme (R01492, EC 2.5.1.154, 2.5.1.17). Catalysed by ethanolamine utilization cobalamin adenosyltransferase: eutT (SNSL254_A2660); cob(I)alamin adenosyltransferase: cobO.
* Pyridoxine <=> Pyridoxine phosphate. ATP + Pyridoxine <=> ADP + Pyridoxine phosphate (R01909, EC 2.7.1.35). Catalysed by pyridoxine kinase: SNSL254_A1560, SNSL254_A2629.
* L-Cysteine => [Enzyme]-S-sulfanylcysteine. [Enzyme]-cysteine + L-Cysteine <=> [Enzyme]-S-sulfanylcysteine + L-Alanine (R07460, EC 2.8.1.7). Catalysed by cysteine desulfurase: iscS (SNSL254_A2742).
* 7,8-Dihydrobiopterin => Tetrahydrobiopterin. Tetrahydrobiopterin + NADP+ <=> 7,8-Dihydrobiopterin + NADPH + H+ (R11765, EC 1.5.1.3). Catalysed by dihydrofolate reductase: folA.
* THF-polyglutamate <=> THF-polyglutamate. ATP + THF-polyglutamate(n) + L-Glutamate <=> ADP + Orthophosphate + THF-polyglutamate(n+1) (R04241, EC 6.3.2.17). Catalysed by dihydrofolate synthase / folylpolyglutamate synthase: folC.

Other genes on the map
* SNSL254_A3531: sterol-binding protein [K24843]

Modules complete in this genome
* Riboflavin biosynthesis, plants and bacteria, GTP => riboflavin/FMN/FAD (M00125)
* Tetrahydrofolate biosynthesis, GTP => THF (M00126)
* Thiamine biosynthesis, prokaryotes, AIR (+ DXP/tyrosine) => TMP/TPP (M00127)
* Adenine ribonucleotide biosynthesis, IMP => ADP,ATP (M00049)
* De novo pyrimidine biosynthesis, glutamine (+ PRPP) => UMP (M00051)
* Pyrimidine ribonucleotide biosynthesis, UMP => UDP/UTP,CDP/CTP (M00052)
* NAD biosynthesis, aspartate => quinolinate => NAD (M00115)
* Menaquinone biosynthesis, chorismate (+ polyprenyl-PP) => menaquinol (M00116)
* Ubiquinone biosynthesis, prokaryotes, chorismate (+ polyprenyl-PP) => ubiquinol (M00117)
* Glutathione biosynthesis, glutamate => glutathione (M00118)
* Pantothenate biosynthesis, valine/L-aspartate => pantothenate (M00119)
* Heme biosynthesis, plants and bacteria, glutamate => heme (M00121)
* Cobalamin biosynthesis, cobyrinate a,c-diamide => cobalamin (M00122)
* Biotin biosynthesis, pimeloyl-ACP/CoA => biotin (M00123)
* Pyridoxal phosphate biosynthesis, erythrose-4P => pyridoxal-P (M00124)
* Pimeloyl-ACP biosynthesis, BioC-BioH pathway, malonyl-ACP => pimeloyl-ACP (M00572)
* Siroheme biosynthesis, glutamyl-tRNA => siroheme (M00846)
* Lipoic acid biosynthesis, plants and bacteria, octanoyl-ACP => dihydrolipoyl-E2/H (M00881)
* Molybdenum cofactor biosynthesis, GTP => molybdenum cofactor (M00880)
* Ubiquinone biosynthesis, O2-independent, prokaryotes, chorismate (+ polyprenyl-PP) => ubiquinol (M00989)
